One subsystem of Path2Models BMID000000141045, a genome-scale metabolic model of Mesoplasma florum (strain ATCC 33453 / NBRC 100688 / NCTC 11704 / L1): 7 reactions and 2 genes.
The model assigns no subsystems; reactions are grouped by the KEGG pathway of their KEGG reaction, so a group may be only a fragment of its pathway. Arrows are two-way because the pipeline did not curate directions.

reaction | equation | compartment | EC | gene rule | PMID
L-Proline:NAD+ 5-oxidoreductase | H(+) + H(+) + NADH(2-) + (S)-1-pyrroline-5-carboxylate <=> L-proline + NAD(+) | intracellular | 1.5.1.2, 1.5.99.8 | MFL_RS00225 [Mfl045] | -
trans-4-Hydroxy-L-proline:NAD+ 5-oxidoreductase | H(+) + H(+) + NADH(2-) + 1-pyrroline-3-hydroxy-5-carboxylate <=> NAD(+) + trans-4-hydroxy-L-proline zwitterion | intracellular | 1.5.1.12, 1.5.1.2 | MFL_RS00225 [Mfl045] | -
trans-4-Hydroxy-L-proline:NADP+ 5-oxidoreductase | H(+) + H(+) + NADPH + 1-pyrroline-3-hydroxy-5-carboxylate <=> NADP(+) + trans-4-hydroxy-L-proline zwitterion | intracellular | 1.5.1.12, 1.5.1.2 | MFL_RS00225 [Mfl045] | -
trans-4-Hydroxy-L-proline:(acceptor) oxidoreductase | H(+) + FADH2 + 1-pyrroline-3-hydroxy-5-carboxylate <=> trans-4-hydroxy-L-proline zwitterion + FAD | intracellular | 1.5.-.-, 1.5.1.12, 1.5.99.8 | MFL_RS00225 [Mfl045] | -
L-Proline:NADP+ 5-oxidoreductase | 2 H(+) + (S)-1-pyrroline-5-carboxylate + NADPH <=> L-proline + NADP(+) | intracellular | 1.5.1.2 | MFL_RS00225 [Mfl045] or MetaCyc_GHIB_66_MONOMER | -
L-proline:(acceptor) oxidoreductase | H(+) + AH2 + (S)-1-pyrroline-5-carboxylate <=> L-proline + an oxidized electron acceptor | intracellular | 1.5.99.8 | MFL_RS00225 [Mfl045] | -
R03314 | H(+) + H2O + (S)-1-pyrroline-5-carboxylate <=> L-glutamic 5-semialdehyde zwitterion | intracellular | - | - | -

Genes: MFL_RS00225, MetaCyc_GHIB_66_MONOMER

Subsystem: Arginine and proline metabolism